Cardiolipin Biosynthesis CL(i-13:0/14:0/i-14:0/16:0) (PW233241)

Organism: Homo sapiens
Category: Metabolic

Description:
Cardiolipin (CL) is an important component of the inner mitochondrial membrane where it constitutes about 20% of the total lipid composition. It is essential for the optimal function of numerous enzymes that are involved in mitochondrial energy metabolism (Wikipedia). Cardiolipin biosynthesis occurs mainly in the mitochondria, but there also exists an alternative synthesis route for CDP-diacylglycerol that takes place in the endoplasmic reticulum. This second route may supplement this pathway. All membrane-localized enzymes are coloured dark green in the image. First, dihydroxyacetone phosphate (or glycerone phosphate) from glycolysis is used by the cytosolic enzyme glycerol-3-phosphate dehydrogenase [NAD(+)] to synthesize sn-glycerol 3-phosphate. Second, the mitochondrial outer membrane enzyme glycerol-3-phosphate acyltransferase esterifies an acyl-group to the sn-1 position of sn-glycerol 3-phosphate to form 1-acyl-sn-glycerol 3-phosphate (lysophosphatidic acid or LPA). Third, the enzyme 1-acyl-sn-glycerol-3-phosphate acyltransferase converts LPA into phosphatidic acid (PA or 1,2-diacyl-sn-glycerol 3-phosphate) by esterifying an acyl-group to the sn-2 position of the glycerol backbone. PA is then transferred to the inner mitochondrial membrane to continue cardiolipin synthesis. Fourth, magnesium-dependent phosphatidate cytidylyltransferase catalyzes the conversion of PA into CDP-diacylglycerol. Fifth, CDP-diacylglycerol--glycerol-3-phosphate 3-phosphatidyltransferase synthesizes phosphatidylglycerophosphate (PGP). Sixth, phosphatidylglycerophosphatase and protein-tyrosine phosphatase dephosphorylates PGP to form phosphatidylglycerol (PG). Last, cardiolipin synthase catalyzes the synthesis of cardiolipin by transferring a phosphatidyl group from a second CDP-diacylglycerol to PG. It requires a divalent metal cation cofactor.

Reactions among these elements:
1. Dihydroxyacetone phosphate + NADH => Glycerol 3-phosphate + NAD; enzyme: Glycerol-3-phosphate dehydrogenase [NAD(+)], cytoplasmic (GPD1)
2. Isotridecanoyl-CoA + Glycerol 3-phosphate => Coenzyme A + LysoPA(i-13:0/0:0); enzyme: Glycerol-3-phosphate acyltransferase (GPAM)

Proteins:
Glycerol-3-phosphate dehydrogenase [NAD(+)], cytoplasmic (GPD1, P21695); 1-Acyl-sn-glycerol-3-phosphate acyltransferase epsilon (AGPAT5, Q9NUQ2); Phosphatidate cytidylyltransferase 2 (CDS2, O95674); CDP-diacylglycerol--glycerol-3-phosphate 3-phosphatidyltransferase, mitochondrial (PGS1, Q32NB8); Phosphatidylglycerophosphatase and protein-tyrosine phosphatase 1 (PTPMT1, Q8WUK0); Cardiolipin synthase (CRLS1, Q9UJA2); Glycerol-3-phosphate acyltransferase

Genes in the diagram:
GPAM

Metabolites:
Coenzyme A; Cytidine monophosphate; Cytidine triphosphate; Dihydroxyacetone phosphate; Glycerol 3-phosphate; Hydrogen Ion; Isotridecanoyl-CoA; LysoPA(i-13:0/0:0); NAD; NADH; PG(16:0/16:0); Phosphate; Pyrophosphate; Tetradecanoyl-CoA ; Water

References:
PMID 16678169, PMID 21173190, PMID 22409430, PMID 18238778